A KEGG organism pathway
Organism: Acinetobacter sp. Tol 5 (Prokaryotes > Bacteria > other Gammaproteobacteria > Acinetobacter)
Projected from a reference pathway through KEGG orthologs, so not all of it need apply to this organism.

## Interactions and regulation (reference wiring, genes placed by orthology)
- qseC_1/qseC_3 activates qseB_1/qseB_2 and kdpE by phosphorylation.

## Genes
- plcN_1 (TOL5_26500): phospholipase C [K01114; EC 3.1.4.3]
- plcN_2 (TOL5_41920): phospholipase C [K01114; EC 3.1.4.3]
- ribA (TOL5_38110): GTP cyclohydrolase II [K01497; EC 3.5.4.25]
- aroF_1 (TOL5_18750): 3-deoxy-7-phosphoheptulonate synthase [K01626; EC 2.5.1.54]
- aroF_2 (TOL5_20160): 3-deoxy-7-phosphoheptulonate synthase [K01626; EC 2.5.1.54]
- trpE (TOL5_02560): anthranilate synthase component I [K01657; EC 4.1.3.27]
- pabA (TOL5_15130): anthranilate synthase component II [K01658; EC 4.1.3.27]
- fadD4 (TOL5_27480): long-chain-fatty-acid---CoA ligase [K01897; EC 6.2.1.3]
- fadD (TOL5_40490): long-chain-fatty-acid---CoA ligase [K01897; EC 6.2.1.3]
- gsiA (TOL5_08880): peptide/nickel transport system ATP-binding protein [K02031]
- dppA_2 (TOL5_08840): peptide/nickel transport system substrate-binding protein [K02035]
- TOL5_35390: putative spermidine/putrescine transport system substrate-binding protein [K02055]
- secA (TOL5_06350): preprotein translocase subunit SecA [K03070; EC 7.4.2.8]
- secB (TOL5_37000): preprotein translocase subunit SecB [K03071]
- secE (TOL5_02580): preprotein translocase subunit SecE [K03073]
- secG (TOL5_03350): preprotein translocase subunit SecG [K03075]
- secY (TOL5_37640): preprotein translocase subunit SecY [K03076]
- ffh (TOL5_05790): signal recognition particle subunit SRP54 [K03106; EC 3.6.5.4]
- ftsY (TOL5_17940): fused signal recognition particle receptor [K03110]
- yajC (TOL5_35140): preprotein translocase subunit YajC [K03210]
- yidC (TOL5_42810): YidC/Oxa1 family membrane protein insertase [K03217]
- qseC_1 (TOL5_26520): two-component system, OmpR family, sensor histidine kinase QseC [K07645; EC 2.7.13.3]
- qseC_3 (TOL5_32780): two-component system, OmpR family, sensor histidine kinase QseC [K07645; EC 2.7.13.3]
- qseB_1 (TOL5_26510): two-component system, OmpR family, response regulator QseB [K07666]
- qseB_2 (TOL5_32790): two-component system, OmpR family, response regulator QseB [K07666]
- kdpE (TOL5_30740): two-component system, OmpR family, KDP operon response regulator KdpE [K07667]
- ntcA (TOL5_23840): CRP/FNR family transcriptional regulator, cyclic AMP receptor protein [K10914]
- crp (TOL5_25350): CRP/FNR family transcriptional regulator, cyclic AMP receptor protein [K10914]
- ribD (TOL5_39740): diaminohydroxyphosphoribosylaminopyrimidine deaminase / 5-amino-6-(5-phosphoribosylamino)uracil reductase [K11752; EC 3.5.4.26, 1.1.1.193]
- cusC_1 (TOL5_25630): outer membrane protein, multidrug efflux system [K18139]
- cusC_2 (TOL5_26220): outer membrane protein, multidrug efflux system [K18139]
- cusC_3 (TOL5_32590): outer membrane protein, multidrug efflux system [K18139]
- cmeC (TOL5_36850): outer membrane protein, multidrug efflux system [K18139]
- acrA_1 (TOL5_09490): membrane fusion protein, multidrug efflux system [K18306]
- acrB_2 (TOL5_09480): multidrug efflux pump [K18307]
- TOL5_11560: large repetitive protein [K20276]

The pathway described above: Quorum sensing - Acinetobacter sp. Tol 5
KEGG pathway aciz02024
Class: Cellular Processes > Cellular community - prokaryotes
